E. coli iJR904 (bioasp/meneco-pp): Citric Acid Cycle
Organism: an organism or community that the file does not name
8 reactions.
The model file names no subsystems; reactions are grouped by the subsystem or pathway that their identifiers have in BiGG, VMH, KEGG or MetaCyc, so a group may be only a fragment of its pathway.

reaction | equation | compartment | EC | gene rule | PMID
FRD3: Fumarate reductase | 2-Demethylmenaquinol 8 + Fumarate => Succinate + 2-Demethylmenaquinone 8 | cytosol | 1.3.99.1 | - | -
FUM: Fumarase | Fumarate + H2O <=> mal-L | cytosol | 4.2.1.2 | - | -
MDH3: Malate dehydrogenase (menaquinone 8 as acceptor) | mal-L + Menaquinone 8 => Menaquinol 8 + Oxaloacetate | cytosol | - | - | -
FRD2: Fumarate reductase | Fumarate + Menaquinol 8 => Succinate + Menaquinone 8 | cytosol | - | - | -
CS: Citrate synthase | Acetyl-CoA + H2O + Oxaloacetate => H+ + Citrate + CoA | cytosol | 2.3.3.1, 2.3.3.16, 2.3.3.3 | - | -
ACONTa: Aconitase (half-reaction A, Citrate hydro-lyase) | Citrate <=> H2O + acon-C | cytosol | 4.2.1.3 | - | -
CITL: Citrate lyase | Citrate => Acetate + Oxaloacetate | cytosol | 4.1.3.6 | - | -
ICDHyr: Isocitrate dehydrogenase (NADP) | Isocitrate + NADP+ <=> CO2 + 2-Oxoglutarate + NADPH | cytosol | 1.1.1.42 | - | -